KBase model GCF_000020305.1: Lipopolysaccharide Biosynthesis / Recycling
Organism: Anaplasma marginale str. Florida
10 reactions.
The model file names no subsystems; reactions are grouped by the subsystem or pathway that their identifiers have in BiGG, VMH, KEGG or MetaCyc, so a group may be only a fragment of its pathway.

1. LPS heptose kinase I (LPS core synthesis)
   ATP + heptosyl-heptosyl-kdo2-lipidA -> ADP + 4 H+ + phospho-heptosyl-heptosyl-kdo2-lipidA  (cytosol)

2. heptosyltransferase III (LPS core synthesis)
   ADP-L-glycero-D-manno-heptose + phospho-heptosyl-heptosyl-kdo2-lipidA -> ADP + heptosyl-phospho-heptosyl-heptosyl-kdo2-lipidA  (cytosol)

3. LPS heptose kinase II (LPS core synthesis)
   ATP + heptosyl-phospho-heptosyl-heptosyl-kdo2-lipidA -> ADP + H+ + phospho-heptosyl-phospho-heptosyl-heptosyl-kdo2-lipidA  (cytosol)

4. 3-deoxy-D-manno-octulosonic acid transferase III (LPS core biosynthesis)
   CMP-KDO + phospho-heptosyl-phospho-heptosyl-heptosyl-kdo2-lipidA -> CMP + H+ + kdo-phospho-heptosyl-phospho-heptosyl-heptosyl-kdo2-lipidA  (cytosol)

5. rhamnosyltransferase I (LPS core biosynthesis)
   4 H+ + dTDP-rhamnose + kdo-phospho-heptosyl-phospho-heptosyl-heptosyl-kdo2-lipidA -> dTDP + inner core oligosaccharide lipid A  (cytosol)

6. glucosyltransferase I (LPS core synthesis)
   UDP-glucose + inner core oligosaccharide lipid A -> UDP + 4 H+ + glucosyl-inner core oligosaccharide lipid A  (cytosol)

7. galactosyltransferase I (LPS core synthesis)
   UDP-glucose + glucosyl-inner core oligosaccharide lipid A -> UDP + galactosyl-glucosyl-inner core oligosaccharide lipid A  (cytosol)

8. glucosyltransferase II (LPS core synthesis)
   UDP-glucose + galactosyl-glucosyl-inner core oligosaccharide lipid A -> UDP + glucosyl-galactosyl-glucosyl-inner core oligosaccharide lipid A  (cytosol)

9. glucosyltransferase III (LPS core synthesis)
   UDP-glucose + glucosyl-galactosyl-glucosyl-inner core oligosaccharide lipid A -> UDP + glucosyl-glucosyl-galactosyl-glucosyl-inner core oligosaccharide lipid A  (cytosol)

10. heptosyltransferase IV (LPS core synthesis)
   ADP-L-glycero-D-manno-heptose + glucosyl-glucosyl-galactosyl-glucosyl-inner core oligosaccharide lipid A -> ADP + core oligosaccharide lipid A  (cytosol)